PHAs Metabolism in Sphingomonas phyllosphaerae 5 2
Subsystem of EMBL GEMs Sphingomonas phyllosphaerae 5 2, a genome-scale metabolic model of Sphingomonas phyllosphaerae 5 2. It holds 16 reactions and 2 genes.
The model file names no subsystems; reactions are grouped by the subsystem or pathway that their identifiers have in BiGG, VMH, KEGG or MetaCyc, so a group may be only a fragment of its pathway.

reaction | equation | compartment | EC | gene rule | PMID
3HAACOAT140: 3 Hydroxyacyl ACPCoA Transacylase | (R)-3-Hydroxytetradecanoyl-[acyl-carrier protein] + CoA <=> Acyl carrier protein + (R)-3-hydroxytetradecanoyl-coa | cytosol | - | - | -
PHAPC140 | (R)-3-hydroxytetradecanoyl-coa + Medium-chain length Polyhydroxyalkanoate growing. => CoA + C14:0-Medium-chain length Polyhydroxyalkanoate. | cytosol | - | WP_081645453.1 | -
DPHAPC140 | CoA + C14:0-Medium-chain length Polyhydroxyalkanoate. => (R)-3-hydroxytetradecanoyl-coa + Medium-chain length Polyhydroxyalkanoate growing. | cytosol | - | - | -
RHACOAR140: 3R  3 Hydroxyacyl CoANADP oxidoreductase | 3-Oxotetradecanoyl-CoA + H+ + NADPH <=> NADP+ + (R)-3-hydroxytetradecanoyl-coa | cytosol | 1.1.1.36 | WP_022687414.1 | -
PHAPC100 | (R)-Hydroxydecanoyl-CoA + Medium-chain length Polyhydroxyalkanoate growing. => CoA + C10:0-Medium-chain length Polyhydroxyalkanoate. | cytosol | - | WP_081645453.1 | -
DPHAPC100 | CoA + C10:0-Medium-chain length Polyhydroxyalkanoate. => (R)-Hydroxydecanoyl-CoA + Medium-chain length Polyhydroxyalkanoate growing. | cytosol | - | - | -
PHAPC120 | (R)-3-Hydroxydodecanoyl-CoA + Medium-chain length Polyhydroxyalkanoate growing. => CoA + C12:0-Medium-chain length Polyhydroxyalkanoate. | cytosol | - | WP_081645453.1 | -
DPHAPC120 | CoA + C12:0-Medium-chain length Polyhydroxyalkanoate. => (R)-3-Hydroxydodecanoyl-CoA + Medium-chain length Polyhydroxyalkanoate growing. | cytosol | - | - | -
PHAPC121 | (R)-Hydroxydodecanoyl-5-en-CoA + Medium-chain length Polyhydroxyalkanoate growing. => CoA + C12:1-Medium-chain length Polyhydroxyalkanoate. | cytosol | - | WP_081645453.1 | -
DPHAPC121 | CoA + C12:1-Medium-chain length Polyhydroxyalkanoate. => (R)-Hydroxydodecanoyl-5-en-CoA + Medium-chain length Polyhydroxyalkanoate growing. | cytosol | - | - | -
PHAPC141 | (R)-3-hydroxy-cis-myristol-7-eoyl-CoA + Medium-chain length Polyhydroxyalkanoate growing. => CoA + C14:1-Medium-chain length Polyhydroxyalkanoate. | cytosol | - | WP_081645453.1 | -
DPHAPC141 | CoA + C14:1-Medium-chain length Polyhydroxyalkanoate. => (R)-3-hydroxy-cis-myristol-7-eoyl-CoA + Medium-chain length Polyhydroxyalkanoate growing. | cytosol | - | - | -
PHAPC60 | (R)-Hydroxyhexanoyl-CoA + Medium-chain length Polyhydroxyalkanoate growing. => CoA + C6:0-Medium-chain length Polyhydroxyalkanoate | cytosol | - | WP_081645453.1 | -
DPHAPC60 | CoA + C6:0-Medium-chain length Polyhydroxyalkanoate => (R)-Hydroxyhexanoyl-CoA + Medium-chain length Polyhydroxyalkanoate growing. | cytosol | - | - | -
PHAPC80 | (R)-Hydroxyoctanoyl-CoA + Medium-chain length Polyhydroxyalkanoate growing. => CoA + C8:0-Medium-chain length Polyhydroxyalkanoate. | cytosol | - | WP_081645453.1 | -
DPHAPC80 | CoA + C8:0-Medium-chain length Polyhydroxyalkanoate. => (R)-Hydroxyoctanoyl-CoA + Medium-chain length Polyhydroxyalkanoate growing. | cytosol | - | - | -